Glycine, serine, alanine, and threonine metabolism in Salmonella enterica subsp enterica serovar Enteritidis str 77 1427
Subsystem of AGORA2 Salmonella enterica subsp enterica serovar Enteritidis str 77 1427, a genome-scale metabolic model of Salmonella enterica subsp enterica serovar Enteritidis str 77 1427, version 2.01. It holds 18 reactions and 24 genes.

1. aspartate kinase, irreversible (ASPKi)
   L-aspartate + ATP -> 4-Phospho-L-aspartate + ADP  (cytosol)
   Genes: 926034.3.140.peg or 926034.3.1778.peg or 926034.3.386.peg

2. aspartate-semialdehyde dehydrogenase (ASAD), EC 1.2.1.11
   L-Aspartate 4-semialdehyde + NADP+ + phosphate <-> 4-Phospho-L-aspartate + H+ + NADPH  (cytosol)
   Genes: 926034.3.3769_2.peg
   MetaNetX MNXR832

3. Choline sulfate sulfohydrolase (CHOLSH), EC 3.1.6.6
   Choline sulfate + H2O -> Choline + H+ + sulfate  (cytosol)
   Genes: SEEE1427_RS08160
   MetaNetX MNXR1156

4. homoserine dehydrogenase (NADH) (HSDx), EC 1.1.1.3
   L-homoserine + NAD+ <-> L-Aspartate 4-semialdehyde + H+ + NADH  (cytosol)
   Genes: 926034.3.140_1.peg or 926034.3.386_1.peg
   MetaNetX MNXR3044

5. homoserine dehydrogenase (NADPH) (HSDy), EC 1.1.1.3
   L-homoserine + NADP+ <-> L-Aspartate 4-semialdehyde + H+ + NADPH  (cytosol)
   Genes: 926034.3.140.peg or 926034.3.386.peg
   MetaNetX MNXR3045

6. homoserine kinase (HSK), EC 2.7.1.39
   ATP + L-homoserine -> ADP + H+ + O-phosphonato-L-homoserine(2-)  (cytosol)
   Genes: 926034.3.139_6.peg
   Rhea 13988; KEGG R01771; MetaNetX MNXR100737

7. Threonine Synthase (THRS), EC 4.2.3.1
   H2O + O-phosphonato-L-homoserine(2-) -> phosphate + L-threonine  (cytosol)
   Genes: 926034.3.138.peg
   KEGG R01466; MetaNetX MNXR104846

8. Threonine aldolase (THRAi)
   L-threonine -> Acetaldehyde + Glycine  (cytosol)
   Genes: 926034.3.520.peg

9. glycine-cleavage complex (GCCa), EC 1.4.4.2
   Glycine + H+ + Lipoylprotein -> S-Aminomethyldihydrolipoylprotein + CO2  (cytosol)
   Genes: SEEE1427_RS00145
   MetaNetX MNXR55549

10. glycine cleavage complex (GCCb), EC 2.1.2.10
   S-Aminomethyldihydrolipoylprotein + 5,6,7,8-Tetrahydrofolate -> Dihydrolipolprotein + 5,10-Methylenetetrahydrofolate + Ammonium  (cytosol)
   Genes: SEEE1427_RS00150 and SEEE1427_RS00155
   MetaNetX MNXR82977

11. glycine-cleavage complex (GCCc), EC 1.8.1.4
   Dihydrolipolprotein + NAD+ -> H+ + Lipoylprotein + NADH  (cytosol)
   Genes: (SEEE1427_RS00145 and SEEE1427_RS00150) or (unknown gene and SEEE1427_RS00150 and unknown gene)
   MetaNetX MNXR2572

12. Glycine Hydroxymethyltransferase, Reversible (GHMT2r), EC 2.1.2.1
   L-serine + 5,6,7,8-Tetrahydrofolate <-> Glycine + H2O + 5,10-Methylenetetrahydrofolate  (cytosol)
   Genes: 926034.3.3184.peg or 926034.3.391.peg
   Rhea 15484; KEGG R00945; MetaNetX MNXR100142

13. glycine C-acetyltransferase irreversible (GLYATi)
   Acetyl-CoA + Glycine -> L-2-amino-3-oxobutanoic acid + CoA  (cytosol)
   Genes: 926034.3.4039_4.peg

14. L-threonine dehydrogenase (THRD), EC 1.1.1.103
   NAD+ + L-threonine -> L-2-amino-3-oxobutanoic acid + H+ + NADH  (cytosol)
   Genes: 926034.3.4040.peg
   MetaNetX MNXR69968

15. L-Threonine Deaminase (THRD_L), EC 4.3.1.19
   L-threonine -> 2-Oxobutanoate + Ammonium  (cytosol)
   Genes: 926034.3.190_3.peg or 926034.3.765_2.peg
   KEGG R00996; MetaNetX MNXR104714

16. Phosphoserine Transaminase (PSERT), EC 2.6.1.52
   3-phosphonatooxypyruvate(3-) + L-glutamate -> 2-Oxoglutarate + O-Phospho-L-serine  (cytosol)
   Genes: 926034.3.1929_2.peg
   Rhea 14332; KEGG R04173; MetaNetX MNXR103225

17. Phosphoserine Phosphatase (L-Serine) (PSP_L), EC 3.1.3.3
   H2O + O-Phospho-L-serine -> phosphate + L-serine  (cytosol)
   Genes: 926034.3.1197_4.peg or 926034.3.162_4.peg or 926034.3.163_4.peg
   Rhea 21211; KEGG R00582; MetaNetX MNXR103260

18. d_Serine deaminase (SERD_D), EC 4.3.1.18
   D-serine -> Ammonium + Pyruvate  (cytosol)
   Genes: SEEE1427_RS03865
   MetaNetX MNXR84189